Betalain biosynthesis in an organism or community that the file does not name
Subsystem of KEGGModel (opencobra/cobratoolbox), a genome-scale metabolic model of an organism or community that the file does not name. It holds 21 reactions.
The model file names no subsystems; reactions are grouped by the subsystem or pathway that their identifiers have in BiGG, VMH, KEGG or MetaCyc, so a group may be only a fragment of its pathway.

- udpg + 2-Carboxy-2,3-dihydro-5,6-dihydroxyindole <=> UDP C9H11N2O12P2 + cyclo-Dopa 5-O-glucoside in the cytosol. UDP-glucose:2,3-dihydro-5,6-dihydroxyindole-2-carboxylate5-O-beta-D-glucosyltransferase, no gene assigned.
- UDP-D-glucuronate + cyclo-Dopa 5-O-glucoside <=> UDP C9H11N2O12P2 + cyclo-Dopa-glucuronylglucoside in the cytosol. UDP-glucuronate:cyclo-DOPA-5-O-glucoside2'-O-beta-D-glucuronosyltransferase, no gene assigned.
- cyclo-Dopa-glucuronylglucoside + Betalamic acid <=> H2O + Amaranthin in the cytosol. R08818, no gene assigned.
- Amaranthin + 1-Feruloyl-D-glucose <=> D-Glucose + Celosianin II in the cytosol. 1-O-feruloyl-beta-D-glucose:amaranthin feruloyltransferase, no gene assigned.
- 1-Feruloyl-D-glucose + Betanin <=> D-Glucose + Lampranthin II in the cytosol. 1-O-feruloyl-beta-D-glucose:betanin feruloyltransferase, no gene assigned.
- UDP-D-glucuronate + Betanin <=> UDP C9H11N2O12P2 + Amaranthin in the cytosol. UDP-glucuronate:betanin beta-D-glucuronosyltransferase, no gene assigned.
- udpg + Betanidin <=> UDP C9H11N2O12P2 + Betanin in the cytosol. UDP-glucose:betanidin 5-O-beta-D-glucosyltransferase, no gene assigned.
- cyclo-Dopa 5-O-glucoside + Betalamic acid <=> H2O + Betanin in the cytosol. R08820, no gene assigned.
- udpg + Betanidin <=> UDP C9H11N2O12P2 + Gomphrenin-I in the cytosol. UDP-glucose:betanidin 6-O-beta-D-glucosyltransferase, no gene assigned.
- O2 + 2 dopa <=> 2 H2O + 2 Dopamine quinone in the cytosol. dopamine:oxygen oxidoreductase, no gene assigned.
- Dopamine quinone <=> 5,6-Indolinediol in the cytosol. R08833, no gene assigned.
- Betalamic acid + 5,6-Indolinediol <=> H2O + 2-Descarboxy-betanidin in the cytosol. R08834, no gene assigned.
- 4-(L-Alanin-3-yl)-2-hydroxy-cis,cis-muconate 6-semialdehyde <=> H2O + Betalamic acid in the cytosol. R08837, no gene assigned.
- 2-Carboxy-2,3-dihydro-5,6-dihydroxyindole + Betalamic acid <=> H2O + Betanidin in the cytosol. R08821, no gene assigned.
- Dopaxanthin quinone <=> Betanidin in the cytosol. R08829, no gene assigned.
- L-Tyrosine + Betalamic acid <=> H2O + Portulacaxanthin II in the cytosol. R08825, no gene assigned.
- O2 + Portulacaxanthin II <=> H2O + Dopaxanthin quinone in the cytosol. portulacaxanthin-II,dopaxanthin:oxygen oxidoreductase, no gene assigned.
- O2 + 2 Dopaxanthin <=> 2 H2O + 2 Dopaxanthin quinone in the cytosol. dopaxanthin:oxygen oxidoreductase, no gene assigned.
- 3,4-Dihydroxy-L-phenylalanine + Betalamic acid <=> H2O + Dopaxanthin in the cytosol. R08827, no gene assigned.
- 3-Methoxytyramine + Betalamic acid <=> H2O + 3-Methoxytyramine-betaxanthin in the cytosol. R08831, no gene assigned.
- dopa + Betalamic acid <=> H2O + Miraxanthin-V in the cytosol. R08835, no gene assigned.